# Oxidative phosphorylation - Mycoplasmopsis canis LV
KEGG pathway mcas00190
Organism: Mycoplasmopsis canis LV (Prokaryotes > Bacteria > Mycoplasmatota > Mycoplasmopsis)
Genes are placed on KEGG's reference pathway by orthology. The organism may not use every step.
Class: Metabolism > Energy metabolism

Genes:
- AAW50_01180: ATP F0F1 synthase subunit alpha [K02111; EC 7.1.2.2, 7.2.2.1]
- AAW50_01840: ATP F0F1 synthase subunit alpha [K02111; EC 7.1.2.2, 7.2.2.1]
- AAW50_01175: ATP synthase F0F1 subunit beta [K02112; EC 7.1.2.2, 7.2.2.1]
- AAW50_01830: ATP F0F1 synthase subunit beta [K02112; EC 7.1.2.2, 7.2.2.1]
- AAW50_01835: ATP synthase F1 subunit gamma [K02115]
- AAW50_01845: ATP synthase subunit delta [K02113]
- AAW50_01825: ATP synthase F1 subunit epsilon [K02114]
- AAW50_01860: ATP synthase F0F1 subunit
- AAW50_01850: ATP synthase subunit
- AAW50_01855: ATP synthase subunit

Modules complete in this genome:
- F-type ATPase, prokaryotes and chloroplasts (M00157)
